One subsystem of AGORA2 Helicobacter pylori Hp P 8, a genome-scale metabolic model of Helicobacter pylori Hp P 8, version 2.01: 7 reactions and 13 genes.
Reactions are grouped by the subsystem they have in other AGORA2 strains.

1. hydroxyethylthiazole kinase, EC 2.7.1.50
   4-Methyl-5-(2-hydroxyethyl)-thiazole + ATP → 4-Methyl-5-(2-phosphoethyl)-thiazole + ADP + H+  (cytoplasm)
   Genes: WP_000910623.1 or AYS68_RS04825

2. thiamine-phosphate diphosphorylase, EC 2.5.1.3
   2-Methyl-4-amino-5-hydroxymethylpyrimidine diphosphate + 4-Methyl-5-(2-phosphoethyl)-thiazole + H+ → Diphosphate + Thiamin monophosphate  (cytoplasm)
   Genes: AYS68_RS04815

3. Thiamine-phosphate diphosphorylase
   2-Methyl-4-amino-5-hydroxymethylpyrimidine diphosphate + 4-Methyl-5-[2-(phosphonooxy)ethyl]-1,3-thiazole-2-carboxylate + 2 H+ ⇌ CO2 + Diphosphate + Thiamin monophosphate  (cytoplasm)
   Genes: 992077.3.1009_5.peg

4. hydroxymethylpyrimidine kinase (ATP), EC 2.7.1.49
   4-Amino-5-hydroxymethyl-2-methylpyrimidine + ATP → 4-Amino-2-methyl-5-phosphomethylpyrimidine + ADP + H+  (cytoplasm)
   Genes: AYS68_RS04820

5. phosphomethylpyrimidine kinase, EC 2.7.4.7
   4-Amino-2-methyl-5-phosphomethylpyrimidine + ATP → 2-Methyl-4-amino-5-hydroxymethylpyrimidine diphosphate + ADP  (cytoplasm)
   Genes: 992077.3.1010_18.peg

6. thiazole phosphate synthesis
   ATP + L-cysteine + 1-deoxy-D-xylulose 5-phosphate + L-tyrosine → 4-Hydroxy-benzyl alcohol + 4-Methyl-5-(2-phosphoethyl)-thiazole + L-alanine + AMP + CO2 + H2O + H+ + Diphosphate  (cytoplasm)
   Genes: unknown genes and (AYS68_RS03035 or AYS68_RS01475 or WP_001147565.1) and (AYS68_RS03155 or AYS68_RS04665 or AYS68_RS07410) and unknown genes

7. Thiamin Pyrophosphokinase (Ec 2.7.6.2)
   ATP + Thiamin → AMP + H+ + Thiamine diphosphate  (cytoplasm)
   Genes: AYS68_RS06600

Genes: WP_000910623.1, AYS68_RS04825, AYS68_RS04820, 992077.3.1010_18.peg, AYS68_RS03035, AYS68_RS01475, WP_001147565.1, AYS68_RS03155, AYS68_RS04665, AYS68_RS07410, AYS68_RS06600, AYS68_RS04815, 992077.3.1009_5.peg

Subsystem: Thiamine metabolism